NT5037 (franciscozorrilla/melanie_screen_GEMs): Arginine and proline metabolism
Organism: an organism or community that the file does not name
28 reactions and 23 genes.
The model file names no subsystems; reactions are grouped by the subsystem or pathway that their identifiers have in BiGG, VMH, KEGG or MetaCyc, so a group may be only a fragment of its pathway.

- S-Adenosyl-L-methionine + H+ => S-Adenosylmethioninamine + CO2 in the cytosol. Adenosylmethionine decarboxylase (EC 4.1.1.50), no gene assigned.
- S-Adenosylmethioninamine + Putrescine => 5-Methylthioadenosine + H+ + Spermidine in the cytosol. Spermidine synthase (EC 2.5.1.16), encoded by NC_014376_1_376.
- 5-Methylthioadenosine + H2O => 5-Methylthio-D-ribose + Adenine in the cytosol. Methylthioadenosine nucleosidase (EC 3.2.2.9), encoded by NC_014376_1_56.
- 5-Methylthio-D-ribose + ATP => ADP + H+ + 5-Methylthio-5-deoxy-D-ribose 1-phosphate in the cytosol. 5-methylthioribose kinase (EC 2.7.1.100), encoded by NC_014376_1_1797.
- 5-Methylthio-5-deoxy-D-ribose 1-phosphate <=> 5-Methylthio-5-deoxy-D-ribulose 1-phosphate in the cytosol. 5-methylthioribose-1-phosphate isomerase (EC 5.3.1.23), encoded by NC_014376_1_1798.
- 5-Methylthio-5-deoxy-D-ribulose 1-phosphate => H2O + 2,3-diketo-5-methylthio-1-phosphopentane in the cytosol. 5-Methylthio-5-deoxy-D-ribulose 1-phosphate dehydratase (EC 4.2.1.109), no gene assigned.
- H2O + O2 + 2,3-diketo-5-methylthio-1-phosphopentane => Formate + 2 H+ + Phosphate + 2-keto-4-methylthiobutyrate in the cytosol. 2,3-diketo-5-methylthio-1-phosphopentane degradation reaction, no gene assigned.
- L-Glutamate + 2-keto-4-methylthiobutyrate => 2-Oxoglutarate + L-Methionine in the cytosol. 2-keto-4-methylthiobutyrate transamination (EC 2.6.1.5, 2.6.1.57), encoded by NC_014376_1_3907.
- 4-Aminobutanoate + 2-Oxoglutarate => L-Glutamate + Succinic semialdehyde in the cytosol. 4-aminobutyrate transaminase (EC 2.6.1.19), encoded by NC_014376_1_3042.
- Acetyl-CoA + L-Glutamate => N-Acetyl-L-glutamate + Coenzyme A + H+ in the cytosol. N-acetylglutamate synthase (EC 2.3.1.1), encoded by NC_014376_1_3244.
- N-Acetyl-L-glutamate + ATP => N-Acetyl-L-glutamyl 5-phosphate + ADP in the cytosol. Acetylglutamate kinase (EC 2.7.2.8), encoded by NC_014376_1_3243.
- N-Acetyl-L-glutamate 5-semialdehyde + Nicotinamide adenine dinucleotide phosphate + Phosphate <=> N-Acetyl-L-glutamyl 5-phosphate + H+ + Nicotinamide adenine dinucleotide phosphate - reduced in the cytosol. N-acetyl-g-glutamyl-phosphate reductase (EC 1.2.1.38), encoded by NC_014376_1_3247.
- N2-Acetyl-L-ornithine + 2-Oxoglutarate <=> N-Acetyl-L-glutamate 5-semialdehyde + L-Glutamate in the cytosol. Acetylornithine transaminase (EC 2.6.1.11), encoded by NC_014376_1_3242.
- ATP + L-Glutamate => ADP + L-Glutamate 5-phosphate in the cytosol. Glutamate 5-kinase (EC 2.7.2.11), encoded by NC_014376_1_2042.
- L-Glutamate 5-phosphate + H+ + Nicotinamide adenine dinucleotide phosphate - reduced => L-Glutamate 5-semialdehyde + Nicotinamide adenine dinucleotide phosphate + Phosphate in the cytosol. Glutamate-5-semialdehyde dehydrogenase (EC 1.2.1.41), encoded by NC_014376_1_2039.
- L-Glutamate 5-semialdehyde => 1-Pyrroline-5-carboxylate + H+ + H2O in the cytosol. L-glutamate 5-semialdehyde dehydratase (spontaneous), spontaneous (no gene).
- 1-Pyrroline-5-carboxylate + 2 H+ + Nicotinamide adenine dinucleotide phosphate - reduced => Nicotinamide adenine dinucleotide phosphate + L-Proline in the cytosol. Pyrroline-5-carboxylate reductase (EC 1.5.1.2), encoded by NC_014376_1_3571.
- 1-Pyrroline-5-carboxylate + 2 H+ + Nicotinamide adenine dinucleotide - reduced => Nicotinamide adenine dinucleotide + L-Proline in the cytosol. Pyrroline-5-carboxylate reductase(nadh) (EC 1.5.99.8), encoded by NC_014376_1_3571.
- 2-Oxoglutarate + Ornithine => L-Glutamate + L-Glutamate 5-semialdehyde in the cytosol. Ornithine transaminase (EC 2.6.1.13), encoded by NC_014376_1_3242.
- 2-Oxoglutarate + Putrescine => 4-Aminobutanal + L-Glutamate in the cytosol. Putrescine Transaminase (EC 2.6.1.82), no gene assigned.
- H2O + L-Prolinylglycine => Glycine + L-Proline in the cytosol. Aminopeptidase (pro-gly), encoded by NC_014376_1_3014.
- 2 ATP + L-Glutamine + H2O + Bicarbonate => 2 ADP + Carbamoyl phosphate + L-Glutamate + 2 H+ + Phosphate in the cytosol. Carbamoyl-phosphate synthase (glutamine-hydrolysing) (EC 6.3.5.5), encoded by NC_014376_1_1273 or NC_014376_1_3778 or (NC_014376_1_1273 and NC_014376_1_1274).
- Carbamoyl phosphate + Ornithine <=> L-Citrulline + H+ + Phosphate in the cytosol. Ornithine carbamoyltransferase (EC 2.1.3.3), encoded by NC_014376_1_1030 or NC_014376_1_2473.
- L-Aspartate + ATP + L-Citrulline => AMP + N(omega)-(L-Arginino)succinate + H+ + Diphosphate in the cytosol. Argininosuccinate synthase (EC 6.3.4.5), encoded by NC_014376_1_3248 or NC_014376_1_3252.
- N(omega)-(L-Arginino)succinate <=> L-Arginine + Fumarate in the cytosol. Argininosuccinate lyase (EC 4.3.2.1), encoded by NC_014376_1_820.
- L-Arginine + H+ => Agmatine + CO2 in the cytosol. Arginine decarboxylase (EC 4.1.1.19), encoded by NC_014376_1_375.
- Agmatine + H2O => Putrescine + Urea in the cytosol. Agmatinase (EC 3.5.3.11), no gene assigned.
- H+ + Ornithine => CO2 + Putrescine in the cytosol. Ornithine Decarboxylase (EC 4.1.1.17), encoded by NC_014376_1_375.

Genes: NC_014376_1_3042, NC_014376_1_3243, NC_014376_1_3244, NC_014376_1_3242, NC_014376_1_3247, NC_014376_1_3014, NC_014376_1_375, NC_014376_1_820, NC_014376_1_3248, NC_014376_1_3252, NC_014376_1_1273, NC_014376_1_3778, NC_014376_1_1274, NC_014376_1_2039, NC_014376_1_2042, NC_014376_1_56, NC_014376_1_1798, NC_014376_1_1797, NC_014376_1_1030, NC_014376_1_2473, NC_014376_1_3571, NC_014376_1_376, NC_014376_1_3907